Path2Models BMID000000142339: Caffeine metabolism
Organism: Mycobacterium canettii CIPT 140070017
1 reaction and 1 gene.
The model assigns no subsystems; reactions are grouped by the KEGG pathway of their KEGG reaction, so a group may be only a fragment of its pathway. Arrows are two-way because the pipeline did not curate directions.

reaction | equation | compartment | EC | gene rule | PMID
MNXR17691_i: R07940 | 1,7-dimethylxanthine <-> 5-acetamido-6-formamido-3-methyluracil | intracellular | 2.3.1.5 | BN45_100065 | -